filtered-Reactions.tbl (DriesClose/Validation-PaRMMoSaHN): fatty acid elongation -- saturated
Organism: an organism or community that the file does not name
37 reactions and 4 genes.

- H+ + NADH + But-2-enoyl-[acyl-carrier protein] => NAD + Butyryl-ACP in the cytosol. Butyryl-[acyl-carrier protein]:malonyl-CoA C-acyltransferase(decarboxylating, oxoacyl- and enoyl-reducing) (EC 1.3.1.9), encoded by BPNJPA_01115 or BPNJPA_01120.
- H+ + Butyryl-ACP + Malonyl-acyl-carrierprotein- => CO2 + 3-Oxohexanoyl-[acp] + ACP in the cytosol. butyryl-[acyl-carrier protein]:malonyl-[acyl-carrier-protein] C-acyltransferase (decarboxylating) (EC 2.3.1.179, 2.3.1.41), encoded by BPNJPA_01105 or BPNJPA_01115 or BPNJPA_01130.
- H+ + NADH + (2E)-Tetradecenoyl-[acp] => NAD + Myristoyl-ACP in the cytosol. Tetradecanoyl-[acyl-carrier protein]:malonyl-CoA C-acyltransferase(decarboxylating, oxoacyl- and enoyl-reducing) (EC 1.3.1.9), encoded by BPNJPA_01115 or BPNJPA_01120.
- H+ + Myristoyl-ACP + Malonyl-acyl-carrierprotein- => CO2 + 3-oxohexadecanoyl-acp + ACP in the cytosol. Tetradecanoyl-[acyl-carrier protein]:malonyl-[acyl-carrier-protein] C-acyltransferase (decarboxylating) (EC 2.3.1.179, 2.3.1.41), encoded by BPNJPA_01105 or BPNJPA_01115 or BPNJPA_01130.
- H+ + NADH + (2E)-Dodecenoyl-[acp] => NAD + Dodecanoyl-ACP in the cytosol. Dodecanoyl-[acyl-carrier protein]:malonyl-CoA C-acyltransferase(decarboxylating, oxoacyl- and enoyl-reducing) (EC 1.3.1.9), encoded by BPNJPA_01115 or BPNJPA_01120.
- H+ + Dodecanoyl-ACP + Malonyl-acyl-carrierprotein- => CO2 + 3-oxotetradecanoyl-acp + ACP in the cytosol. dodecanoyl-[acyl-carrier-protein]:malonyl-[acyl-carrier-protein] C-acyltransferase (decarboxylating) (EC 2.3.1.179, 2.3.1.41), encoded by BPNJPA_01105 or BPNJPA_01115 or BPNJPA_01130.
- H+ + NADH + (2E)-Octenoyl-[acp] => NAD + Octanoyl-ACP in the cytosol. Octanoyl-[acyl-carrier protein]:malonyl-CoA C-acyltransferase(decarboxylating, oxoacyl- and enoyl-reducing) (EC 1.3.1.9), encoded by BPNJPA_01115 or BPNJPA_01120.
- H+ + Octanoyl-ACP + Malonyl-acyl-carrierprotein- => CO2 + 3-oxodecanoyl-acp + ACP in the cytosol. Octanoyl-[acyl-carrier protein]:malonyl-[acyl-carrier-protein] C-acyltransferase (decarboxylating) (EC 2.3.1.179, 2.3.1.41), encoded by BPNJPA_01105 or BPNJPA_01115 or BPNJPA_01130.
- H+ + NADH + (2E)-Hexenoyl-[acp] => NAD + Hexanoyl-ACP in the cytosol. Hexanoyl-[acyl-carrier protein]:malonyl-CoA C-acyltransferase(decarboxylating, oxoacyl- and enoyl-reducing) (EC 1.3.1.9), encoded by BPNJPA_01115 or BPNJPA_01120.
- H+ + Hexanoyl-ACP + Malonyl-acyl-carrierprotein- => CO2 + 3-oxooctanoyl-acp + ACP in the cytosol. hexanoyl-[acyl-carrier protein]:malonyl-[acyl-carrier-protein] C-acyltransferase (decarboxylating) (EC 2.3.1.179, 2.3.1.41), encoded by BPNJPA_01105 or BPNJPA_01115 or BPNJPA_01130.
- H+ + NADH + (2E)-Decenoyl-[acp] => NAD + Decanoyl-ACP in the cytosol. Decanoyl-[acyl-carrier protein]:malonyl-CoA C-acyltransferase(decarboxylating, oxoacyl- and enoyl-reducing) (EC 1.3.1.9), encoded by BPNJPA_01115 or BPNJPA_01120.
- H+ + Decanoyl-ACP + Malonyl-acyl-carrierprotein- => CO2 + 3-oxododecanoyl-acp + ACP in the cytosol. Decanoyl-[acyl-carrier protein]:malonyl-[acyl-carrier-protein] C-acyltransferase (decarboxylating) (EC 2.3.1.179, 2.3.1.41), encoded by BPNJPA_01105 or BPNJPA_01115 or BPNJPA_01130.
- H+ + NADH + (2E)-Hexadecenoyl-[acp] => NAD + hexadecanoyl-acp in the cytosol. Hexadecanoyl-[acyl-carrier protein]:malonyl-CoA C-acyltransferase(decarboxylating, oxoacyl- and enoyl-reducing) (EC 1.3.1.9), encoded by BPNJPA_01115 or BPNJPA_01120.
- H+ + NADPH + (2E)-Octenoyl-[acp] => NADP + Octanoyl-ACP in the cytosol. Octanoyl-[acyl-carrier protein]:malonyl-CoA C-acyltransferase(decarboxylating, oxoacyl- and enoyl-reducing and thioester-hydrolysing) (EC 2.3.1.86, 2.3.1.85), encoded by BPNJPA_01115 or BPNJPA_01120.
- H+ + NADPH + (2E)-Dodecenoyl-[acp] => NADP + Dodecanoyl-ACP in the cytosol. Dodecanoyl-[acyl-carrier protein]: malonyl-CoA C-acyltransferase(decarboxylating, oxoacyl- and enoyl-reducing and thioester-hydrolysing) (EC 2.3.1.86, 2.3.1.85), encoded by BPNJPA_01115 or BPNJPA_01120.
- H+ + NADPH + (2E)-Hexenoyl-[acp] => NADP + Hexanoyl-ACP in the cytosol. Hexanoyl-[acyl-carrier protein]:oxoacyl- and enoyl-reducing and thioester-hydrolysing) (EC 2.3.1.86, 2.3.1.85), encoded by BPNJPA_01115 or BPNJPA_01120.
- H+ + NADH + trans-2,3-Dehydroacyl-[acyl-carrier protein] => NAD + Acyl-[acyl-carrier protein] in the cytosol. acyl-[acyl-carrier-protein]:NAD+ oxidoreductase (EC 1.3.1.9), encoded by BPNJPA_01120.
- H+ + NADPH + trans-2,3-Dehydroacyl-[acyl-carrier protein] => NADP + Acyl-[acyl-carrier protein] in the cytosol. Acyl-[acyl-carrier protein]:NADP+ oxidoreductase (A-specific) (EC 1.3.1.10, 1.3.1.104, 1.3.1.39), encoded by BPNJPA_01120.
- H+ + NADH + (2E)-Octadecenoyl-[acp] => NAD + Stearoyl-[acyl-carrier protein] in the cytosol. rxn07579 (EC 1.3.1.9), encoded by BPNJPA_01120.
- H+ + Malonyl-acyl-carrierprotein- + cis-dec-3-enoyl-[acyl-carrier protein] => CO2 + ACP + 3-oxo-cis-dodec-5-enoyl-[acyl-carrier protein] in the cytosol. 3-oxoacyl-[acyl-carrier-protein] synthase (n-C12:1) (EC 2.3.1.179, 2.3.1.41), encoded by BPNJPA_01105.
- H+ + NADH + trans-3-cis-5-dodecenoyl-[acyl-carrier protein] <=> NAD + cis-dodec-5-enoyl-[acyl-carrier protein] in the cytosol. enoyl-[acyl-carrier-protein] reductase (NADH) (n-C12:1) (EC 1.3.1.9), encoded by BPNJPA_01120.
- H+ + Malonyl-acyl-carrierprotein- + cis-dodec-5-enoyl-[acyl-carrier protein] => CO2 + ACP + 3-oxo-cis-myristol-7-eoyl-[acyl-carrier protein] in the cytosol. 3-oxoacyl-[acyl-carrier-protein] synthase (n-C14:1) (EC 2.3.1.179, 2.3.1.41), encoded by BPNJPA_01105.
- H+ + NADH + trans-3-cis-7-myristoleoyl-[acyl-carrier protein] <=> NAD + Tetradecenoyl-ACP in the cytosol. enoyl-[acyl-carrier-protein] reductase (NADH) (n-C14:1) (EC 1.3.1.9), encoded by BPNJPA_01120.
- H+ + Malonyl-acyl-carrierprotein- + Tetradecenoyl-ACP => CO2 + ACP + 3-oxo-cis-palm-9-eoyl-[acyl-carrier protein] in the cytosol. 3-oxoacyl-[acyl-carrier-protein] synthase (n-C16:1) (EC 2.3.1.179, 2.3.1.41), encoded by BPNJPA_01105.
- H+ + NADH + (2E)-Hexadecenoyl-[acp] => NAD + Palmitoyl-ACP in the cytosol. trans hexadecenoyl-[acp] reductase (EC 1.3.1.9), encoded by BPNJPA_01120.
- H+ + Malonyl-acyl-carrierprotein- + Palmitoyl-ACP => CO2 + ACP + 3-Oxooctadecanoyl-[acyl-carrier protein] in the cytosol. 3-oxoacyl-[acyl-carrier-protein] synthase (n-C18:0) (EC 2.3.1.179, 2.3.1.41), encoded by BPNJPA_01105.
- H+ + NADPH + (2E)-Hexadecenoyl-[acp] <=> NADP + Palmitoyl-ACP in the cytosol. trans hexadecenoyl-[acp] reductase (NADPH, B-specific) (EC 1.3.1.10, 1.3.1.104, 1.3.1.39), encoded by BPNJPA_01120.
- H+ + NADH + trans-3-cis-9-palmitoleoyl-[acyl-carrier protein] <=> NAD + Hexadecenoyl-ACP in the cytosol. enoyl-[acyl-carrier-protein] reductase (NADH) (n-C16:1) (EC 1.3.1.9), encoded by BPNJPA_01120.
- H+ + Malonyl-acyl-carrierprotein- + Hexadecenoyl-ACP => CO2 + ACP + 3-oxo-cis-vacc-11-enoyl-[acyl-carrier protein] in the cytosol. 3-oxoacyl-[acyl-carrier-protein] synthase (n-C18:1) (EC 2.3.1.179, 2.3.1.41), encoded by BPNJPA_01105.
- H+ + NADH + trans-3-cis-11-vacceoyl-[acyl-carrier protein] <=> NAD + Octadecenoyl-ACP in the cytosol. enoyl-[acyl-carrier-protein] reductase (NADH) (n-C18:1) (EC 1.3.1.9), encoded by BPNJPA_01120.
- 12 H+ + 8 NADPH + 4 Malonyl-acyl-carrierprotein- + Iso-C6:0 ACP => 4 CO2 + 4 H2O + 8 NADP + 4 ACP + Iso-C14:0 ACP in the cytosol. b-ketoacyl synthetase (Iso-C14:0) (EC 2.3.1.179, 2.3.1.41), encoded by BPNJPA_01105.
- 12 H+ + 8 NADPH + 4 Malonyl-acyl-carrierprotein- + Iso-C7:0 ACP => 4 CO2 + 4 H2O + 8 NADP + 4 ACP + iso-C15:0 ACP in the cytosol. b-ketoacyl synthetase (Iso-C15:0) (EC 2.3.1.179, 2.3.1.41), encoded by BPNJPA_01105.
- 15 H+ + 10 NADPH + 5 Malonyl-acyl-carrierprotein- + Fatty Acid (n-C5:0 ACP) => 5 CO2 + 5 H2O + 10 NADP + 5 ACP + pentadecanoyl-ACP (n-C15:0ACP) in the cytosol. b-ketoacyl synthetase (C15:0) (EC 2.3.1.179, 2.3.1.41), encoded by BPNJPA_01105.
- 15 H+ + 10 NADPH + 5 Malonyl-acyl-carrierprotein- + Iso-C6:0 ACP => 5 CO2 + 5 H2O + 10 NADP + 5 ACP + Iso-C16:0 ACP in the cytosol. b-ketoacyl synthetase (Iso-C16:0) (EC 2.3.1.179, 2.3.1.41), encoded by BPNJPA_01105.
- 18 H+ + 12 NADPH + 6 Malonyl-acyl-carrierprotein- + Fatty Acid (n-C5:0 ACP) => 6 CO2 + 6 H2O + 12 NADP + 6 ACP + heptadecanoyl-ACP (n-C17:0ACP) in the cytosol. b-ketoacyl synthetase (C17:0) (EC 2.3.1.179, 2.3.1.41), encoded by BPNJPA_01105.
- H+ + Malonyl-acyl-carrierprotein- => CO2 + Acetyl-ACP in the cytosol. MALONYL-ACPDECARBOX-RXN (EC 2.3.1.179, 2.3.1.41), encoded by BPNJPA_01105.
- H+ + Malonyl-acyl-carrierprotein- + Acetyl-ACP => CO2 + Acetoacetyl-ACP + ACP in the cytosol. Acyl-[acyl-carrier-protein]:malonyl-[acyl-carrier-protein] C-acyltransferase (decarboxylating) (EC 2.3.1.179, 2.3.1.41), encoded by BPNJPA_01105 or BPNJPA_01115 or BPNJPA_01130.

Genes: BPNJPA_01115, BPNJPA_01120, BPNJPA_01105, BPNJPA_01130